One subsystem of iCN1361 (SBRCNottingham/CnecatorGSM), a genome-scale metabolic model of Cupriavidus necator H16: 4 reactions and 62 genes.
The model file names no subsystems; reactions are grouped by the subsystem or pathway that their identifiers have in BiGG, VMH, KEGG or MetaCyc, so a group may be only a fragment of its pathway.

reaction | equation | compartment | EC | gene rule | PMID
3-HYDROXYISOBUTYRATE-DEHYDROGENASE-RXN | (S)-3-hydroxy-isobutanoate + NAD+ ⇌ CPD_12179 + NADH + H+ | cytosol | 1.1.1.31 | h16_B2317 [H16_B2317] or h16_A3004 [H16_A3004] or h16_B1190 [H16_B1190] or h16_B1750 [H16_B1750] or h16_B1657 [H16_B1657] or h16_A1239 [H16_A1239] or h16_A1562 [H16_A1562] | -
RXN-13184 | NAD+ + L-valine + H2O ⇌ 3-methyl-2-oxobutanoate + ammonium + NADH + H+ | cytosol | 1.4.1.23 | h16_B0449 [H16_B0449] | -
RXN-14266 | 3-hydroxyisovaleryl-CoA → (E)-2-methylcrotonoyl-CoA + H2O | cytosol | 4.2.1.17 | (h16_B1188 [H16_B1188] and crt [H16_B1189]) or h16_A1885 [H16_A1885] or h16_B0987 [H16_B0987] or h16_B2534 [H16_B2534] or h16_B0382 [H16_B0382] or h16_A2138 [H16_A2138] or (h16_B1741 [H16_B1741] and h16_B1742 [H16_B1742]) or h16_B1738 [H16_B1738] or h16_A0142 [H16_A0142] or h16_A0464 [H16_A0464] or h16_A0461 [H16_A0461] or h16_A0179 [H16_A0179] or h16_A0100 [H16_A0100] or h16_A0810 [H16_A0810] or h16_A1889 [H16_A1889] or h16_B1773 [H16_B1773] or h16_A1716 [H16_A1716] or h16_B2478 [H16_B2478] or h16_A1526 [H16_A1526] or (h16_B0659 [H16_B0659] and h16_B0657 [H16_B0657]) or h16_B0402 [H16_B0402] or h16_A2258 [H16_A2258] or h16_B0389 [H16_B0389] or h16_B0365 [H16_B0365] or h16_A3307 [H16_A3307] or h16_B1439 [H16_B1439] or (h16_A0865 [H16_A0865] and h16_A0873 [H16_A0873]) or h16_A3311 [H16_A3311] or h16_A1719 [H16_A1719] or h16_B0756 [H16_B0756] or h16_A1699 [H16_A1699] or h16_B2156 [H16_B2156] or h16_A2979 [H16_A2979] or h16_B1914 [H16_B1914] or h16_A1101 [H16_A1101] or (h16_A3594 [H16_A3594] and h16_A3593 [H16_A3593]) or h16_A3201 [H16_A3201] or h16_A1410 [H16_A1410] or h16_A1832 [H16_A1832] or h16_B1346 [H16_B1346] or h16_B0848 [H16_B0848] or h16_B0915 [H16_B0915] or abmC [H16_A2459] or (h16_B0419 [H16_B0419] and h16_B0420 [H16_B0420]) or h16_B0724 [H16_B0724] or h16_B0698 [H16_B0698] or h16_A2291 [H16_A2291] or h16_B1905 [H16_B1905] | -
TIGLYLCOA-HYDROXY-RXN | (E)-2-methylcrotonoyl-CoA + H2O → (2S,3S)-3-hydroxy-2-methylbutanoyl-CoA | cytosol | 4.2.1.150 | (h16_B1188 [H16_B1188] and crt [H16_B1189]) or h16_A1885 [H16_A1885] or h16_B0987 [H16_B0987] or h16_B2534 [H16_B2534] or h16_B0382 [H16_B0382] or h16_A2138 [H16_A2138] or (h16_B1741 [H16_B1741] and h16_B1742 [H16_B1742]) or h16_B1738 [H16_B1738] or h16_A0142 [H16_A0142] or h16_A0464 [H16_A0464] or h16_A0461 [H16_A0461] or h16_A0179 [H16_A0179] or h16_A0100 [H16_A0100] or h16_A0810 [H16_A0810] or h16_A1889 [H16_A1889] or h16_B1773 [H16_B1773] or h16_A1716 [H16_A1716] or h16_B2478 [H16_B2478] or h16_A1526 [H16_A1526] or (h16_B0659 [H16_B0659] and h16_B0657 [H16_B0657]) or h16_B0402 [H16_B0402] or h16_A2258 [H16_A2258] or h16_B0389 [H16_B0389] or h16_B0365 [H16_B0365] or h16_A3307 [H16_A3307] or h16_B1439 [H16_B1439] or (h16_A0865 [H16_A0865] and h16_A0873 [H16_A0873]) or h16_A3311 [H16_A3311] or h16_A1719 [H16_A1719] or h16_B0756 [H16_B0756] or h16_A1699 [H16_A1699] or h16_B2156 [H16_B2156] or h16_A2979 [H16_A2979] or h16_B1914 [H16_B1914] or h16_A1101 [H16_A1101] or (h16_A3594 [H16_A3594] and h16_A3593 [H16_A3593]) or h16_A3201 [H16_A3201] or h16_A1410 [H16_A1410] or h16_A1832 [H16_A1832] or h16_B1346 [H16_B1346] or h16_B0848 [H16_B0848] or h16_B0915 [H16_B0915] or abmC [H16_A2459] or (h16_B0419 [H16_B0419] and h16_B0420 [H16_B0420]) or h16_B0724 [H16_B0724] or h16_B0698 [H16_B0698] or h16_A2291 [H16_A2291] or h16_B1905 [H16_B1905] | -

Subsystem: Valine, leucine and isoleucine degradation